One subsystem of AGORA2 Escherichia coli str K 12 substr W3110, a genome-scale metabolic model of Escherichia coli str K 12 substr W3110, version 2.01: 23 reactions and 30 genes.

1. aconitase (half-reaction A, Citrate hydro-lyase), EC 4.2.1.3
   Citrate <-> cis-Aconitate + H2O  (cytosol)
   Genes: Y75_RS00600 or (Y75_RS06725 and Y75_RS06725)

2. aconitase (half-reaction B, Isocitrate hydro-lyase), EC 4.2.1.3
   cis-Aconitate + H2O <-> Isocitrate  (cytosol)
   Genes: Y75_RS00600 or (Y75_RS06725 and Y75_RS06725)

3. isocitrate dehydrogenase NAD irreversible
   Isocitrate + NAD+ -> 2-Oxoglutarate + CO2 + NADH  (cytosol)

4. 2-oxoglutarate dehydrogenase, EC 1.2.4.2
   2-Oxoglutarate + H+ + Thiamine diphosphate -> 3-Carboxy-1-hydroxypropyl-ThPP + CO2  (cytosol)
   Genes: 316407.3.113_13.peg or 316407.3.699_11.peg or 316407.3.700_12.peg

5. 3-Carboxy-1-hydroxypropyl-ThPP:lipoamide, EC 1.2.4.2
   3-Carboxy-1-hydroxypropyl-ThPP + lipoamide <-> S-Succinyldihydrolipoamide + Thiamine diphosphate  (cytosol)
   Genes: 316407.3.113_13.peg or 316407.3.699_11.peg or 316407.3.700_12.peg

6. Isocitrate Dehydrogenase (NADP), EC 1.1.1.42
   Isocitrate + NADP+ -> 2-Oxoglutarate + CO2 + NADPH  (cytosol)
   Genes: 316407.3.1098_7.peg

7. Isocitrate lyase, EC 4.1.3.1
   Isocitrate -> glyoxylate + Succinate  (cytosol)
   Genes: 316407.3.3852_41.peg

8. succinate dehydrogenase
   FAD + Succinate -> FADH2 + Fumarate  (cytosol)

9. fumarate reductase, EC 1.3.99.1
   Fumarate + Menaquinol 8 -> Menaquinone 8 + Succinate  (cytosol)
   Genes: 316407.3.3990_26.peg or 316407.3.3991_24.peg

10. succinate dehydrogenase (irreversible) (menaquinone8)
   Menaquinone 8 + Succinate -> Fumarate + Menaquinol 8  (cytosol)
   Genes: 316407.3.695_29.peg or 316407.3.696_33.peg

11. fumarate reductase, EC 1.3.99.1
   2-Demethylmenaquinol 8 + Fumarate -> 2-Demethylmenaquinone 8 + Succinate  (cytosol)
   Genes: 316407.3.3990_26.peg or 316407.3.3991_24.peg

12. succinate dehydrogenase (irreversible), EC 1.3.5.2
   Ubiquinone-8 + Succinate -> Fumarate + Ubiquinol-8  (cytosol)
   Genes: 316407.3.695_29.peg or 316407.3.696_33.peg

13. fumarate reductase, EC 1.3.99.1
   Fumarate + Ubiquinol-8 -> Ubiquinone-8 + Succinate  (cytosol)

14. succinyl-CoA synthetase (ADP-forming), EC 6.2.1.5
   ATP + CoA + Succinate <-> ADP + phosphate + Succinyl-CoA  (cytosol)
   Genes: 316407.3.701_21.peg or 316407.3.702_20.peg

15. succinyl-CoA:enzyme N6-(dihydrolipoyl)lysine S-succinyltransferase, irreversible
   dihydrolipoamide + Succinyl-CoA -> S-Succinyldihydrolipoamide + CoA  (cytosol)
   Genes: 316407.3.113_13.peg or 316407.3.699_11.peg or 316407.3.700_12.peg

16. Fumarase, EC 4.2.1.2
   Fumarate + H2O <-> L-malate  (cytosol)
   Genes: 316407.3.1568_36.peg or 316407.3.1569_34.peg or 316407.3.3959_35.peg or 316407.3.3976_36.peg

17. (S)-Malate:FAD oxidoreductase, irreversible
   FAD + L-malate -> FADH2 + Oxaloacetate  (cytosol)
   Genes: Y75_RS11595

18. Malate Dehydrogenase, EC 1.1.1.299, 1.1.1.37
   L-malate + NAD+ <-> H+ + NADH + Oxaloacetate  (cytosol)
   Genes: 316407.3.3114_38.peg

19. Oxaloacetate synthase, reversible, EC 2.3.3.1, 2.3.3.3, 4.1.3.7
   Citrate + CoA + H+ <-> Acetyl-CoA + H2O + Oxaloacetate  (cytosol)
   Genes: 316407.3.694.peg

20. phosphoenolpyruvate carboxykinase, EC 4.1.1.49
   ATP + Oxaloacetate -> ADP + CO2 + Phosphoenolpyruvate  (cytosol)

21. malic enzyme (NAD), EC 1.1.1.38
   L-malate + NAD+ -> CO2 + NADH + Pyruvate  (cytosol)
   Genes: Y75_RS07805

22. Citrate Lyase, EC 4.1.3.6
   Citrate -> Acetate + Oxaloacetate  (cytosol)
   Genes: Y75_RS03195 or Y75_RS03190 or Y75_RS03200

23. succinate dehyrdogenase, EC 1.3.99.1
   FADH2 + Ubiquinone-8 <-> FAD + Ubiquinol-8  (cytosol)
   Genes: ((Y75_RS21690 or Y75_RS03745) and (Y75_RS03750 or Y75_RS21685)) or Y75_RS03735 or Y75_RS03740

Subsystem: Citric acid cycle